Chondroitin / heparan sulfate biosynthesis in Mus musculus
Subsystem of iMM1415 (opencobra/m_model_collection), a genome-scale metabolic model of Mus musculus. It holds 45 reactions and 43 genes.
The model file names no subsystems; reactions are grouped by the subsystem or pathway that their identifiers have in BiGG, VMH, KEGG or MetaCyc, so a group may be only a fragment of its pathway.

reaction | equation | compartment | EC | gene rule | PMID
UDP-D-galactose:D-xylose galactosyltransferase, Golgi apparatus | Xyl-L-Ser (protein) + UDPgalactose -> UDP C9H11N2O12P2 + Gal-Xyl-L-Ser (protein) + H+ | Golgi | - | B4galt7 | -
UDP-D-galactose:galactosylxylose galactosyltransferase, Golgi apparatus | Gal-Xyl-L-Ser (protein) + UDPgalactose -> (Gal)2-Xyl-L-Ser (protein) + UDP C9H11N2O12P2 + H+ | Golgi | 2.4.1.134 | B3galt6 | -
UDP-D-glucuronate:galactosylgalactosylxylose glucuronosyltransferase, Golgi apparatus | (Gal)2-Xyl-L-Ser (protein) + UDP-D-glucuronate -> cs,hs_linkage + UDP C9H11N2O12P2 + H+ | Golgi | - | B3gat1 or B3gat2 or B3gat1 or B3gat3 | -
UDPGal-chondroitin acetylgalactosaminyltransferase I, Golgi | UDP-N-acetyl-D-galactosamine + cs,hs_linkage -> Chondroitin sulfate precursor (GalNAc-GlcA-(Gal)2-Xyl-L-Ser (protein)) + UDP C9H11N2O12P2 + H+ | Golgi | - | Csgalnact1 or Csgalnact2 | -
Chondroitin 4-sulfotransferase, Golgi apparatus | 2 3'-Phosphoadenylyl sulfate + Chondroitin sulfate precursor (GalNAc-GlcA-(Gal)2-Xyl-L-Ser (protein)) -> 2 Adenosine 3',5'-bisphosphate + cs_a,b,e_pre1 + 2 H+ | Golgi | - | Chst14 or Chst11 or Chst13 or Chst12 | -
Chondroitin glucuronyltransferase II, Golgi apparatus | cs_a,b,e_pre1 + UDP-D-glucuronate -> cs_a,b_pre2 + UDP C9H11N2O12P2 + H+ | Golgi | - | 54480 or Chsy3 or (Chpf and Chsy1) | -
Uridine diphosphoacetylgalactosamine-chondroitin acetylgalactosaminyltransferase II, Golgi | cs_a,b_pre2 + UDP-N-acetyl-D-glucosamine -> cs_a,b_pre3 + UDP C9H11N2O12P2 + H+ | Golgi | - | Csgalnact1 or (Chpf and Chsy1) or Csgalnact2 or Chsy3 | -
Chondroitin-glucuronate 5-epimerase | cs_a,b_pre3 -> Chondroitin sulfate B (IdoA2S-GalNAc4S), precursor 4 | Golgi | - | - | -
Chondroitin 4-sulfotransferase, Golgi apparatus | 3'-Phosphoadenylyl sulfate + Chondroitin sulfate B (IdoA2S-GalNAc4S), precursor 4 -> Adenosine 3',5'-bisphosphate + Chondroitin sulfate B (IdoA2S-GalNAc4s), precursor 5 + H+ | Golgi | - | Chst13 or Chst14 or Chst11 or Chst12 | -
Uronyl 2-sulfotransferase, Golgi | 3'-Phosphoadenylyl sulfate + Chondroitin sulfate B (IdoA2S-GalNAc4s), precursor 5 -> Adenosine 3',5'-bisphosphate + Chondroitin sulfate B / dermatan sulfate (IdoA2S-GalNAc4S) proteoglycan + H+ | Golgi | - | Ust | -
Chondroitin 4-sulfotransferase, Golgi apparatus | cs_a,b_pre3 + 3'-Phosphoadenylyl sulfate -> Chondroitin sulfate A (GalNAc4S-GlcA) proteoglycan + Adenosine 3',5'-bisphosphate + H+ | Golgi | - | Chst14 or Chst11 or Chst13 or Chst12 | -
Chondroitin 6-sulfotransferase, Golgi apparatus | cs_a,b,e_pre1 + 2 3'-Phosphoadenylyl sulfate -> Chondroitin sulfate E (GalNAc4,6diS-GlcA), precursor 2 + 2 Adenosine 3',5'-bisphosphate + 2 H+ | Golgi | - | Chst7 | -
Chondroitin glucuronyltransferase II, Golgi apparatus | Chondroitin sulfate E (GalNAc4,6diS-GlcA), precursor 2 + UDP-D-glucuronate -> Chondroitin sulfate E (GalNAc4,6diS-GlcA), precursor 3 + UDP C9H11N2O12P2 + H+ | Golgi | - | 54480 or Chsy3 or (Chpf and Chsy1) | -
Uridine diphosphoacetylgalactosamine-chondroitin acetylgalactosaminyltransferase II, Golgi | Chondroitin sulfate E (GalNAc4,6diS-GlcA), precursor 3 + UDP-N-acetyl-D-glucosamine -> Chondroitin sulfate E (GalNAc4,6diS-GlcA), precursor 4 + UDP C9H11N2O12P2 + H+ | Golgi | - | Csgalnact2 or Csgalnact1 or Chsy3 or (Chpf and Chsy1) | -
Chondroitin 4-sulfotransferase, Golgi apparatus | Chondroitin sulfate E (GalNAc4,6diS-GlcA), precursor 4 + 3'-Phosphoadenylyl sulfate -> Adenosine 3',5'-bisphosphate + Chondroitin sulfate E (GalNAc4,6diS-GlcA), precursor 5a + H+ | Golgi | - | Chst14 or Chst11 or Chst13 or Chst12 | -
Chondroitin 6-sulfotransferase, Golgi apparatus | 3'-Phosphoadenylyl sulfate + Chondroitin sulfate E (GalNAc4,6diS-GlcA), precursor 5a -> Adenosine 3',5'-bisphosphate + Chondroitin sulfate E (GalNAc4,6diS-GlcA) proteoglycan + H+ | Golgi | - | Chst7 | -
Chondroitin 6-sulfotransferase, Golgi apparatus | Chondroitin sulfate E (GalNAc4,6diS-GlcA), precursor 4 + 3'-Phosphoadenylyl sulfate -> Chondroitin sulfate E (GalNAc4,6diS-GlcA), precursor 5b + Adenosine 3',5'-bisphosphate + H+ | Golgi | - | Chst3 or Chst7 | -
Chondroitin 4-sulfotransferase, Golgi apparatus | Chondroitin sulfate E (GalNAc4,6diS-GlcA), precursor 5b + 3'-Phosphoadenylyl sulfate -> Adenosine 3',5'-bisphosphate + Chondroitin sulfate E (GalNAc4,6diS-GlcA) proteoglycan + H+ | Golgi | - | - | -
Chondroitin 6-sulfotransferase, Golgi apparatus | 2 3'-Phosphoadenylyl sulfate + Chondroitin sulfate precursor (GalNAc-GlcA-(Gal)2-Xyl-L-Ser (protein)) -> 2 Adenosine 3',5'-bisphosphate + cs_c,d,e_pre1 + 2 H+ | Golgi | - | Chst3 or Chst7 | -
Chondroitin glucuronyltransferase II, Golgi apparatus | UDP-D-glucuronate + cs_c,d,e_pre1 -> Chondroitin sulfate C (GalNAc6S-GlcA), precursor 2 + UDP C9H11N2O12P2 + H+ | Golgi | - | 54480 or Chsy3 or (Chpf and Chsy1) | -
Uridine diphosphoacetylgalactosamine-chondroitin acetylgalactosaminyltransferase II, Golgi | Chondroitin sulfate C (GalNAc6S-GlcA), precursor 2 + UDP-N-acetyl-D-glucosamine -> Chondroitin sulfate C (GalNAc6S-GlcA), precursor 3 + UDP C9H11N2O12P2 + H+ | Golgi | - | Csgalnact1 or (Chpf and Chsy1) or Csgalnact2 or Chsy3 | -
Chondroitin 6-sulfotransferase, Golgi apparatus | Chondroitin sulfate C (GalNAc6S-GlcA), precursor 3 + 3'-Phosphoadenylyl sulfate -> Adenosine 3',5'-bisphosphate + H+ + Chondroitin sulfate C (GalNAc6S-GlcA) proteoglycan | Golgi | - | Chst3 or Chst7 | -
Chondroitin 2-sulfotransferase, Golgi | 3'-Phosphoadenylyl sulfate + cs_c,d,e_pre1 -> Adenosine 3',5'-bisphosphate + Chondroitin sulfate D (GlcNAc6S-GlcA2S) precursor 2 + H+ | Golgi | - | Ust | -
Chondroitin glucuronyltransferase II, Golgi apparatus | Chondroitin sulfate D (GlcNAc6S-GlcA2S) precursor 2 + UDP-D-glucuronate -> Chondroitin sulfate D (GlcNAc6S-GlcA2S), precursor 3 + UDP C9H11N2O12P2 + H+ | Golgi | - | 54480 or Chsy3 or (Chpf and Chsy1) | -
Uridine diphosphoacetylgalactosamine-chondroitin acetylgalactosaminyltransferase II, Golgi | Chondroitin sulfate D (GlcNAc6S-GlcA2S), precursor 3 + UDP-N-acetyl-D-glucosamine -> Chondroitin sulfate D (GlcNAc6S-GlcA2S), precursor 4 + UDP C9H11N2O12P2 + H+ | Golgi | - | Csgalnact1 or (Chpf and Chsy1) or Csgalnact2 or Chsy3 | -
Chondroitin 6-sulfotransferase, Golgi apparatus | Chondroitin sulfate D (GlcNAc6S-GlcA2S), precursor 4 + 3'-Phosphoadenylyl sulfate -> Chondroitin sulfate D (GlcNAc6S-GlcA2S), precursor 5 + Adenosine 3',5'-bisphosphate + H+ | Golgi | - | Chst3 or Chst7 | -
Chondroitin 2-sulfotransferase, Golgi | Chondroitin sulfate D (GlcNAc6S-GlcA2S), precursor 5 + 3'-Phosphoadenylyl sulfate -> Adenosine 3',5'-bisphosphate + Chondroitin sulfate D (GlcNAc6S-GlcA2S) proteoglycan + H+ | Golgi | - | Ust | -
Chondroitin 4-sulfotransferase, Golgi apparatus | 2 3'-Phosphoadenylyl sulfate + cs_c,d,e_pre1 -> Chondroitin sulfate E (GalNAc4,6diS-GlcA), precursor 2 + 2 Adenosine 3',5'-bisphosphate + 2 H+ | Golgi | - | - | -
Alpha-N-acetylglucosaminyltransferase I, Golgi apparatus | UDP-N-acetyl-D-glucosamine + cs,hs_linkage -> H+ + UDP C9H11N2O12P2 + Heparan sulfate, precursor 1 | Golgi | - | Extl3 or Extl2 | -
Heparan glucuronyltransferase II | UDP-D-glucuronate + Heparan sulfate, precursor 1 -> Heparan sulfate, precursor 2 + UDP C9H11N2O12P2 + H+ | Golgi | - | (Ext1 and Ext2) or (Ext1 and Ext2) | -
Alpha-N-acetylglucosaminyltransferase II | Heparan sulfate, precursor 2 + UDP-N-acetyl-D-glucosamine -> Heparan sulfate, precursor 3 + UDP C9H11N2O12P2 + H+ | Golgi | - | (Ext1 and Ext2) or Extl3 or (Ext1 and Ext2) or Extl1 | -
Heparan glucuronyltransferase II | Heparan sulfate, precursor 3 + UDP-D-glucuronate -> Heparan sulfate, precursor 4 + UDP C9H11N2O12P2 + H+ | Golgi | - | (Ext1 and Ext2) or (Ext1 and Ext2) | -
Alpha-N-acetylglucosaminyltransferase II | Heparan sulfate, precursor 4 + UDP-N-acetyl-D-glucosamine -> Heparan sulfate, precursor 5 + UDP C9H11N2O12P2 + H+ | Golgi | - | (Ext1 and Ext2) or Extl3 or (Ext1 and Ext2) or Extl1 | -
Heparan glucuronyltransferase II | Heparan sulfate, precursor 5 + UDP-D-glucuronate -> Heparan sulfate, precursor 6 + UDP C9H11N2O12P2 + H+ | Golgi | - | (Ext1 and Ext2) or (Ext1 and Ext2) | -
Alpha-N-acetylglucosaminyltransferase II | Heparan sulfate, precursor 6 + UDP-N-acetyl-D-glucosamine -> UDP C9H11N2O12P2 + Heparan sulfate, precursor 7 + H+ | Golgi | - | (Ext1 and Ext2) or Extl3 or (Ext1 and Ext2) or Extl1 | -
Heparan glucuronyltransferase II | UDP-D-glucuronate + Heparan sulfate, precursor 7 -> UDP C9H11N2O12P2 + Heparan sulfate, precursor 8 + H+ | Golgi | - | (Ext1 and Ext2) or (Ext1 and Ext2) | -
Alpha-N-acetylglucosaminyltransferase II | UDP-N-acetyl-D-glucosamine + Heparan sulfate, precursor 8 -> Heparan sulfate, precursor 9 + UDP C9H11N2O12P2 + H+ | Golgi | - | (Ext1 and Ext2) or Extl3 or (Ext1 and Ext2) or Extl1 | -
GlcNAc N-deacetylase / N-sulfotransferase | 4 H2O + 4 3'-Phosphoadenylyl sulfate + Heparan sulfate, precursor 9 -> 4 Acetate + 4 Adenosine 3',5'-bisphosphate + Heparan sulfate, precursor 10 + 4 H+ | Golgi | - | Ndst4 or Ndst1 or Ndst3 or Ndst2 | -
Heparosan-N-sulfate-glucuronate 5-epimerase | Heparan sulfate, precursor 10 -> Heparan sulfate, precursor 11 | Golgi | - | Glce | -
Uronyl 2-sulfotransferase, Golgi | 2 3'-Phosphoadenylyl sulfate + Heparan sulfate, precursor 11 -> 2 Adenosine 3',5'-bisphosphate + Heparan sulfate, precursor 12 + 2 H+ | Golgi | - | Hs2st1 | -
Heparan sulfate 6-sulfotransferase, Golgi apparatus | Heparan sulfate, precursor 12 + 3 3'-Phosphoadenylyl sulfate -> 3 Adenosine 3',5'-bisphosphate + Heparan sulfate, precursor 13 + 3 H+ | Golgi | - | Hs6st3 or Hs6st1 or Hs6st2 or Hs6st2 | -
Heparin-glucosamine 3-O-sulfotransferase | Heparan sulfate, precursor 13 + 3'-Phosphoadenylyl sulfate -> Heparan sulfate, precursor 14 + Adenosine 3',5'-bisphosphate + H+ | Golgi | - | Hs3st1 or Hs3st4 or Hs3st5 | -
Heparin-glucosamine 3-O-sulfotransferase | Heparan sulfate, precursor 14 + 3'-Phosphoadenylyl sulfate -> Heparan sulfate, precursor 15 + Adenosine 3',5'-bisphosphate + H+ | Golgi | - | Hs3st2 or Hs3st4 or Hs3st5 | -
Heparin-glucosamine 3-O-sulfotransferase | Heparan sulfate, precursor 15 + 3'-Phosphoadenylyl sulfate -> Adenosine 3',5'-bisphosphate + Heparan sulfate proteoglycan + H+ | Golgi | - | Hs3st4 or 9952 or Hs3st3a1 or Hs3st3b1 or 9954 or Hs3st6 | -
UDP-xylose:protein xylosyltransferase, endoplasmic reticulum | UDP-D-xylose + Ser__Gly/Ala__X__Gly -> UDP C9H11N2O12P2 + H+ + Xyl-L-Ser (protein) | endoplasmic reticulum | - | Xylt1 or Xylt2 | -